One subsystem of completeGapfilledEcoliModel (Tjmoutinho/CANYUNs), a genome-scale metabolic model of an organism or community that the file does not name: 183 reactions and 185 genes (part 1 of 2).
The model file names no subsystems; reactions are grouped by the subsystem or pathway that their identifiers have in BiGG, VMH, KEGG or MetaCyc, so a group may be only a fragment of its pathway.

reaction | equation | compartment | EC | gene rule | PMID
Acyl-carrier protein synthase | Apoprotein + Coenzyme A => Acyl carrier protein + H+ + Adenosine 3',5'-bisphosphate | cytosol | 2.7.8.7 | fig_511145_12_peg_2665_b2563_VBIEscCol129921_2665_ or fig_511145_12_peg_3574_b3475_VBIEscCol129921_3574_ | -
4-amino-4-deoxychorismate synthase | Chorismate + L-Glutamine => 4-amino-4-deoxychorismate + L-Glutamate | cytosol | 2.6.1.85 | fig_511145_12_peg_3454_b3360_VBIEscCol129921_3454_ or (fig_511145_12_peg_1889_b1812_VBIEscCol129921_1889_ and fig_511145_12_peg_3454_b3360_VBIEscCol129921_3454_) | -
4-aminobenzoate synthase | 4-amino-4-deoxychorismate => 4-Aminobenzoate + H+ + Pyruvate | cytosol | 4.1.3.38 | fig_511145_12_peg_1139_b1096_VBIEscCol129921_1139_ or fig_511145_12_peg_1140_b1097_VBIEscCol129921_1140_ | -
Dihydropteroate synthase | 4-Aminobenzoate + 6-hydroxymethyl-dihydropterin pyrophosphate => Dihydropteroate + Diphosphate | cytosol | 2.5.1.15 | fig_511145_12_peg_3270_b3177_VBIEscCol129921_3270_ | -
Dihydrofolate synthase | ATP + Dihydropteroate + L-Glutamate => ADP + 7,8-Dihydrofolate + H+ + Phosphate | cytosol | 6.3.2.12, 6.3.2.17 | fig_511145_12_peg_2410_b2315_VBIEscCol129921_2410_ | -
Dihydrofolate reductase | 7,8-Dihydrofolate + H+ + Nicotinamide adenine dinucleotide phosphate - reduced <=> Nicotinamide adenine dinucleotide phosphate + 5,6,7,8-Tetrahydrofolate | cytosol | 1.5.1.3 | fig_511145_12_peg_1677_b1606_VBIEscCol129921_1677_ or fig_511145_12_peg_49_b0048_VBIEscCol129921_0049_ | -
1-deoxy-D-xylulose 5-phosphate synthase | Glyceraldehyde 3-phosphate + H+ + Pyruvate => CO2 + 1-deoxy-D-xylulose 5-phosphate | cytosol | 2.2.1.7 | fig_511145_12_peg_436_b0420_VBIEscCol129921_0436_ | -
1-deoxy-D-xylulose reductoisomerase | 1-deoxy-D-xylulose 5-phosphate + H+ + Nicotinamide adenine dinucleotide phosphate - reduced => 2-C-methyl-D-erythritol 4-phosphate + Nicotinamide adenine dinucleotide phosphate | cytosol | 1.1.1.267 | fig_511145_12_peg_179_b0173_VBIEscCol129921_0179_ | -
2-C-methyl-D-erythritol 4-phosphate cytidylyltransferase | 2-C-methyl-D-erythritol 4-phosphate + CTP + H+ => 4-(cytidine 5'-diphospho)-2-C-methyl-D-erythritol + Diphosphate | cytosol | 2.7.7.60 | fig_511145_12_peg_2842_b2747_VBIEscCol129921_2842_ | -
4-(cytidine 5'-diphospho)-2-C-methyl-D-erythritol kinase | 4-(cytidine 5'-diphospho)-2-C-methyl-D-erythritol + ATP => 2-phospho-4-(cytidine 5'-diphospho)-2-C-methyl-D-erythritol + ADP + H+ | cytosol | 2.7.1.148 | fig_511145_12_peg_1256_b1208_VBIEscCol129921_1256_ | -
2-C-methyl-D-erythritol 2,4-cyclodiphosphate synthase | 2-phospho-4-(cytidine 5'-diphospho)-2-C-methyl-D-erythritol => 2-C-methyl-D-erythritol 2,4-cyclodiphosphate + CMP | cytosol | 4.6.1.12 | fig_511145_12_peg_2841_b2746_VBIEscCol129921_2841_ | -
2C-methyl-D-erythritol 2,4 cyclodiphosphate dehydratase | 2-C-methyl-D-erythritol 2,4-cyclodiphosphate + Nicotinamide adenine dinucleotide - reduced => 1-hydroxy-2-methyl-2-(E)-butenyl 4-diphosphate + H2O + Nicotinamide adenine dinucleotide | cytosol | - | fig_511145_12_peg_2536_b2441_VBIEscCol129921_2536_ or fig_511145_12_peg_2614_b2515_VBIEscCol129921_2614_ | -
1-hydroxy-2-methyl-2-(E)-butenyl 4-diphosphate reductase (dmpp) | 1-hydroxy-2-methyl-2-(E)-butenyl 4-diphosphate + H+ + Nicotinamide adenine dinucleotide - reduced => Dimethylallyl diphosphate + H2O + Nicotinamide adenine dinucleotide | cytosol | 1.17.1.2 | fig_511145_12_peg_26_b0029_VBIEscCol129921_0026_ or fig_511145_12_peg_942_b0911_VBIEscCol129921_0942_ | -
Dimethylallyltranstransferase | Dimethylallyl diphosphate + Isopentenyl diphosphate => Geranyl diphosphate + Diphosphate | cytosol | 2.5.1.1 | fig_511145_12_peg_437_b0421_VBIEscCol129921_0437_ | -
Geranyltranstransferase | Geranyl diphosphate + Isopentenyl diphosphate => Farnesyl diphosphate + Diphosphate | cytosol | 2.5.1.10 | fig_511145_12_peg_437_b0421_VBIEscCol129921_0437_ | -
Octaprenyl pyrophosphate synthase | Farnesyl diphosphate + 5 Isopentenyl diphosphate => All-trans-Octaprenyl diphosphate + 5 Diphosphate | cytosol | 2.5.1.90 | fig_511145_12_peg_3281_b3187_VBIEscCol129921_3281_ | -
1,4-dihydroxy-2-naphthoate octaprenyltransferase | 1,4-Dihydroxy-2-naphthoate + All-trans-Octaprenyl diphosphate => 2-Demethylmenaquinone 8 + CO2 + H+ + Diphosphate | cytosol | - | fig_511145_12_peg_4048_b3930_VBIEscCol129921_4048_ | -
S-adenosylmethione:2-demethylmenaquinone methyltransferase | 2-Demethylmenaquinone 8 + S-Adenosyl-L-methionine => S-Adenosyl-L-homocysteine + H+ + Menaquinone 8 | cytosol | - | fig_511145_12_peg_1979_b4460_VBIEscCol129921_1979_ or fig_511145_12_peg_3949_b3833_VBIEscCol129921_3949_ or fig_511145_12_peg_4047_b3929_VBIEscCol129921_4047_ | -
L-aspartate oxidase | L-Aspartate + Menaquinone 8 => H+ + Iminoaspartate + Menaquinol 8 | cytosol | - | fig_511145_12_peg_2676_b2574_VBIEscCol129921_2676_ | -
Quinolinate synthase | Dihydroxyacetone phosphate + Iminoaspartate => 2 H2O + Phosphate + Quinolinate | cytosol | 2.5.1.72 | fig_511145_12_peg_775_b0750_VBIEscCol129921_0775_ | -
Nicotinate-nucleotide diphosphorylase (carboxylating) | 2 H+ + 5-Phospho-alpha-D-ribose 1-diphosphate + Quinolinate => CO2 + Nicotinate D-ribonucleotide + Diphosphate | cytosol | 2.4.2.19 | fig_511145_12_peg_111_b0109_VBIEscCol129921_0111_ | -
1,4-dihydroxy-2-naphthoate octaprenyltransferase | 1,4-Dihydroxy-2-naphthoate + H+ + All-trans-Octaprenyl diphosphate => 2-Demethylmenaquinol 8 + CO2 + Diphosphate | cytosol | 2.5.1.74 | fig_511145_12_peg_4048_b3930_VBIEscCol129921_4048_ | -
S-adenosylmethione:2-demthylmenaquinole methyltransferase (menaquinone 8) | 2-Demethylmenaquinol 8 + S-Adenosyl-L-methionine => S-Adenosyl-L-homocysteine + H+ + Menaquinol 8 | cytosol | 2.1.1.163 | fig_511145_12_peg_3949_b3833_VBIEscCol129921_3949_ | -
Hydroxybenzoate octaprenyltransferase | 4-Hydroxybenzoate + All-trans-Octaprenyl diphosphate => 3-Octaprenyl-4-hydroxybenzoate + Diphosphate | cytosol | 2.5.1.39 | fig_511145_12_peg_4157_b4040_VBIEscCol129921_4157_ | -
Octaprenyl-hydroxybenzoate decarboxylase | 3-Octaprenyl-4-hydroxybenzoate + H+ => 2-Octaprenylphenol + CO2 | cytosol | 4.1.1.98 | fig_511145_12_peg_2406_b2311_VBIEscCol129921_2406_ or fig_511145_12_peg_3957_b3843_VBIEscCol129921_3957_ or (fig_511145_12_peg_2406_b2311_VBIEscCol129921_2406_ and fig_511145_12_peg_3957_b3843_VBIEscCol129921_3957_) | -
2-Octaprenylphenol hydroxylase | 2-Octaprenylphenol + 0.5 O2 => 2-Octaprenyl-6-hydroxyphenol | cytosol | - | fig_511145_12_peg_3951_b3835_VBIEscCol129921_3951_ | -
Undecaprenyl diphosphate synthase | Farnesyl diphosphate + 8 Isopentenyl diphosphate => 8 Diphosphate + Undecaprenyl diphosphate | cytosol | 2.5.1, 2.5.1.31, 2.5.1. | fig_511145_12_peg_180_b0174_VBIEscCol129921_0180_ | -
Isopentenyl-diphosphate D-isomerase | Isopentenyl diphosphate <=> Dimethylallyl diphosphate | cytosol | 5.3.3.2 | fig_511145_12_peg_2394_b2299_VBIEscCol129921_2394_ or fig_511145_12_peg_2982_b2889_VBIEscCol129921_2982_ | -
1-hydroxy-2-methyl-2-(E)-butenyl 4-diphosphate reductase (ipdp) | 1-hydroxy-2-methyl-2-(E)-butenyl 4-diphosphate + H+ + Nicotinamide adenine dinucleotide - reduced => H2O + Isopentenyl diphosphate + Nicotinamide adenine dinucleotide | cytosol | 1.17.1.2 | fig_511145_12_peg_26_b0029_VBIEscCol129921_0026_ or fig_511145_12_peg_942_b0911_VBIEscCol129921_0942_ | -
2C-methyl-D-erythritol 2,4 cyclodiphosphate dehydratase | 2-C-methyl-D-erythritol 2,4-cyclodiphosphate + 2 Flavodoxin reduced + H+ => 2 Flavodoxin semi oxidized + 1-hydroxy-2-methyl-2-(E)-butenyl 4-diphosphate + H2O | cytosol | - | (fig_511145_12_peg_2614_b2515_VBIEscCol129921_2614_ and fig_511145_12_peg_2989_b2895_VBIEscCol129921_2989_) or (fig_511145_12_peg_2614_b2515_VBIEscCol129921_2614_ and fig_511145_12_peg_713_b0684_VBIEscCol129921_0713_) | -
Pyridoxine 5'-phosphate synthase | 1-deoxy-D-xylulose 5-phosphate + Nicotinamide adenine dinucleotide + O-Phospho-4-hydroxy-L-threonine => CO2 + 2 H2O + H+ + Nicotinamide adenine dinucleotide - reduced + Pyridoxine 5'-phosphate + Phosphate | cytosol | - | fig_511145_12_peg_2666_b2564_VBIEscCol129921_2666_ or (fig_511145_12_peg_2666_b2564_VBIEscCol129921_2666_ and fig_511145_12_peg_53_b0052_VBIEscCol129921_0053_) | -
Pyridoxine 5'-phosphate oxidase | O2 + Pyridoxine 5'-phosphate => Hydrogen peroxide + Pyridoxal 5'-phosphate | cytosol | 1.4.3.5 | fig_511145_12_peg_1709_b1638_VBIEscCol129921_1709_ or fig_511145_12_peg_4298_b4167_VBIEscCol129921_4298_ | -
D-alanine transaminase | D-Alanine + Pyridoxal 5'-phosphate => Pyridoxamine 5'-phosphate + Pyruvate | cytosol | - | fig_511145_12_peg_2653_b2551_VBIEscCol129921_2653_ or fig_511145_12_peg_899_b0870_VBIEscCol129921_0899_ | -
Hypothetical enyme | H2O + Pyridoxamine 5'-phosphate => Phosphate + Pyridoxamine | cytosol | 3.1.3.74 | fig_511145_12_peg_700_b0675_VBIEscCol129921_0700_ | -
Pyridoxamine kinase | ATP + Pyridoxamine => ADP + H+ + Pyridoxamine 5'-phosphate | cytosol | 2.7.1.35 | fig_511145_12_peg_2512_b2418_VBIEscCol129921_2512_ | -
Pyridoxamine 5'-phosphate oxidase | H2O + O2 + Pyridoxamine 5'-phosphate => Hydrogen peroxide + Ammonium + Pyridoxal 5'-phosphate | cytosol | 1.4.3.5 | fig_511145_12_peg_1709_b1638_VBIEscCol129921_1709_ or fig_511145_12_peg_4298_b4167_VBIEscCol129921_4298_ | -
Alanine transaminase | L-Alanine + Pyridoxal 5'-phosphate => Pyridoxamine 5'-phosphate + Pyruvate | cytosol | - | fig_511145_12_peg_2653_b2551_VBIEscCol129921_2653_ or fig_511145_12_peg_899_b0870_VBIEscCol129921_0899_ | -
Pyridoxal 5-phosphate phosphatase | H2O + Pyridoxal 5'-phosphate => Phosphate + Pyridoxal | cytosol | 3.1.3.74 | fig_511145_12_peg_3942_b3826_VBIEscCol129921_3942_ or fig_511145_12_peg_464_b0446_VBIEscCol129921_0464_ or fig_511145_12_peg_700_b0675_VBIEscCol129921_0700_ or fig_511145_12_peg_792_b0766_VBIEscCol129921_0792_ | -
Pyridoxal kinase | ATP + Pyridoxal => ADP + H+ + Pyridoxal 5'-phosphate | cytosol | 2.7.1.35 | fig_511145_12_peg_1707_b1636_VBIEscCol129921_1707_ or fig_511145_12_peg_2512_b2418_VBIEscCol129921_2512_ | -
Pyridoxine 5-phosphate phosphatase | H2O + Pyridoxine 5'-phosphate => Phosphate + Pyridoxine | cytosol | 3.1.3.74 | fig_511145_12_peg_700_b0675_VBIEscCol129921_0700_ or fig_511145_12_peg_792_b0766_VBIEscCol129921_0792_ | -
Pyridoxine kinase | ATP + Pyridoxine => ADP + H+ + Pyridoxine 5'-phosphate | cytosol | 2.7.1.35 | fig_511145_12_peg_2512_b2418_VBIEscCol129921_2512_ | -
Thiazole phosphate synthesis | ATP + L-Cysteine + 1-deoxy-D-xylulose 5-phosphate + L-Tyrosine => 4-Hydroxy-benzyl alcohol + 4-Methyl-5-(2-phosphoethyl)-thiazole + L-Alanine + AMP + CO2 + H2O + H+ + Diphosphate | cytosol | - | fig_511145_12_peg_2912_b2812_VBIEscCol129921_2912_ or fig_511145_12_peg_441_b0424_VBIEscCol129921_0441_ or (fig_511145_12_peg_2631_b2530_VBIEscCol129921_2631_ and fig_511145_12_peg_4104_b3991_VBIEscCol129921_4104_ and fig_511145_12_peg_440_b0423_VBIEscCol129921_0440_) or (fig_511145_12_peg_2631_b2530_VBIEscCol129921_2631_ and fig_511145_12_peg_4103_b3990_VBIEscCol129921_4103_ and fig_511145_12_peg_4104_b3991_VBIEscCol129921_4104_ and fig_511145_12_peg_440_b0423_VBIEscCol129921_0440_) or (fig_511145_12_peg_2631_b2530_VBIEscCol129921_2631_ and fig_511145_12_peg_4103_b3990_VBIEscCol129921_4103_ and fig_511145_12_peg_4104_b3991_VBIEscCol129921_4104_ and fig_511145_12_peg_4105_b4407_VBIEscCol129921_4105_ and fig_511145_12_peg_4106_b3992_VBIEscCol129921_4106_) or (fig_511145_12_peg_2631_b2530_VBIEscCol129921_2631_ and fig_511145_12_peg_4103_b3990_VBIEscCol129921_4103_ and fig_511145_12_peg_4104_b3991_VBIEscCol129921_4104_ and fig_511145_12_peg_4106_b3992_VBIEscCol129921_4106_ and fig_511145_12_peg_440_b0423_VBIEscCol129921_0440_) or (fig_511145_12_peg_2520_b2425_VBIEscCol129921_2520_ and fig_511145_12_peg_2762_b2670_VBIEscCol129921_2762_ and fig_511145_12_peg_2763_b2671_VBIEscCol129921_2763_ and fig_511145_12_peg_2764_b2672_VBIEscCol129921_2764_ and fig_511145_12_peg_2765_b2673_VBIEscCol129921_2765_ and fig_511145_12_peg_3198_b3102_VBIEscCol129921_3198_) or (fig_511145_12_peg_2631_b2530_VBIEscCol129921_2631_ and fig_511145_12_peg_4103_b3990_VBIEscCol129921_4103_ and fig_511145_12_peg_4104_b3991_VBIEscCol129921_4104_ and fig_511145_12_peg_4105_b4407_VBIEscCol129921_4105_ and fig_511145_12_peg_4106_b3992_VBIEscCol129921_4106_ and fig_511145_12_peg_440_b0423_VBIEscCol129921_0440_) | -
Thiamine-phosphate diphosphorylase | 2-Methyl-4-amino-5-hydroxymethylpyrimidine diphosphate + 4-Methyl-5-(2-phosphoethyl)-thiazole + H+ => Diphosphate + Thiamin monophosphate | cytosol | 2.5.1.3 | fig_511145_12_peg_4107_b3993_VBIEscCol129921_4107_ | -
Thiamine-phosphate kinase | ATP + Thiamin monophosphate => ADP + Thiamine diphosphate | cytosol | 2.7.4.16 | fig_511145_12_peg_433_b0417_VBIEscCol129921_0433_ or fig_511145_12_peg_440_b0423_VBIEscCol129921_0440_ | -
2-oxoglutarate decarboxylase | 2-Oxoglutarate + H+ + Thiamine diphosphate => CO2 + Succinate semialdehyde-thiamin diphosphate anion | cytosol | 4.1.1.71 | fig_511145_12_peg_2357_b2264_VBIEscCol129921_2357_ | -
2-succinyl-6-hydroxy-2,4-cyclohexadiene 1-carboxylate synthase | Isochorismate + Succinate semialdehyde-thiamin diphosphate anion => 2-Succinyl-6-hydroxy-2,4-cyclohexadiene-1-carboxylate + Pyruvate + Thiamine diphosphate | cytosol | - | fig_511145_12_peg_2357_b2264_VBIEscCol129921_2357_ | -
O-succinylbenzoate-CoA synthase | 2-Succinyl-6-hydroxy-2,4-cyclohexadiene-1-carboxylate => H2O + O-Succinylbenzoate | cytosol | 4.2.1.113 | fig_511145_12_peg_2354_b2261_VBIEscCol129921_2354_ | -
O-succinylbenzoate-CoA ligase | ATP + Coenzyme A + O-Succinylbenzoate => AMP + Diphosphate + O-Succinylbenzoyl-CoA | cytosol | 6.2.1.26 | fig_511145_12_peg_2353_b2260_VBIEscCol129921_2353_ | -
1,4-dihydroxy-2-napthoyl-CoA synthase | H+ + O-Succinylbenzoyl-CoA => 1,4-dihydroxy-2-napthoyl-CoA + H2O | cytosol | - | fig_511145_12_peg_2355_b2262_VBIEscCol129921_2355_ | -
1,4-dihydroxy-2-napthoyl-CoA thioesterase | 1,4-dihydroxy-2-napthoyl-CoA + H2O => Coenzyme A + 1,4-Dihydroxy-2-naphthoate + H+ | cytosol | - | fig_511145_12_peg_768_b0736_VBIEscCol129921_0768_ | -
Naphthoate synthase | O-Succinylbenzoyl-CoA => Coenzyme A + 1,4-Dihydroxy-2-naphthoate | cytosol | 4.1.3.36 | fig_511145_12_peg_2355_b2262_VBIEscCol129921_2355_ or fig_511145_12_peg_364_b0354_VBIEscCol129921_0364_ | -
Thiamin pyrophosphatase | H2O + Thiamine diphosphate => H+ + Phosphate + Thiamin monophosphate | cytosol | 3.6.1, 3.6.1.-, 3.6.1.15 | fig_511145_12_peg_1181_b1134_VBIEscCol129921_1181_ | -
Thiazole phosphate synthesis | ATP + Dehydroglycine + 1-deoxy-D-xylulose 5-phosphate + H+ + IscS with bound sulfur + Nicotinamide adenine dinucleotide phosphate - reduced => 4-Methyl-5-(2-phosphoethyl)-thiazole + AMP + CO2 + 2 H2O + IscS sulfur acceptor protein + Nicotinamide adenine dinucleotide phosphate + Diphosphate | cytosol | - | (fig_511145_12_peg_2631_b2530_VBIEscCol129921_2631_ and fig_511145_12_peg_4103_b3990_VBIEscCol129921_4103_ and fig_511145_12_peg_4106_b3992_VBIEscCol129921_4106_) or (fig_511145_12_peg_2631_b2530_VBIEscCol129921_2631_ and fig_511145_12_peg_4103_b3990_VBIEscCol129921_4103_ and fig_511145_12_peg_440_b0423_VBIEscCol129921_0440_) or (fig_511145_12_peg_2631_b2530_VBIEscCol129921_2631_ and fig_511145_12_peg_4103_b3990_VBIEscCol129921_4103_ and fig_511145_12_peg_4105_b4407_VBIEscCol129921_4105_ and fig_511145_12_peg_4106_b3992_VBIEscCol129921_4106_) or (fig_511145_12_peg_2631_b2530_VBIEscCol129921_2631_ and fig_511145_12_peg_4103_b3990_VBIEscCol129921_4103_ and fig_511145_12_peg_4106_b3992_VBIEscCol129921_4106_ and fig_511145_12_peg_440_b0423_VBIEscCol129921_0440_) or (fig_511145_12_peg_2631_b2530_VBIEscCol129921_2631_ and fig_511145_12_peg_4103_b3990_VBIEscCol129921_4103_ and fig_511145_12_peg_4105_b4407_VBIEscCol129921_4105_ and fig_511145_12_peg_4106_b3992_VBIEscCol129921_4106_ and fig_511145_12_peg_440_b0423_VBIEscCol129921_0440_) | -
ISC Cysteine desulfuration | L-Cysteine + IscS sulfur acceptor protein => L-Alanine + IscS with bound sulfur | cytosol | - | fig_511145_12_peg_2631_b2530_VBIEscCol129921_2631_ | -
ISC [2Fe-2S] regeneration | [2Fe-1S] desulfurated iron-sulfur cluster + IscS with bound sulfur + IscU scaffold protein => 4 H+ + IscS sulfur acceptor protein + IscU with bound [2Fe-2S] cluster | cytosol | - | fig_511145_12_peg_2630_b2529_VBIEscCol129921_2630_ and fig_511145_12_peg_2631_b2530_VBIEscCol129921_2631_ | -
ISC [2Fe-2S] Synthesis II | Flavin adenine dinucleotide reduced + 2 Fe2+ + 2 IscS with bound sulfur + IscU with bound [2Fe-2S] cluster => Flavin adenine dinucleotide oxidized + 6 H+ + 2 IscS sulfur acceptor protein + IscU with two bound [2Fe-2S] clusters | cytosol | - | fig_511145_12_peg_2630_b2529_VBIEscCol129921_2630_ and fig_511145_12_peg_2631_b2530_VBIEscCol129921_2631_ and fig_511145_12_peg_3922_b3807_VBIEscCol129921_3922_ | -
ISC [4Fe-4S] Reduction | Flavin adenine dinucleotide reduced + 2 H+ + IscU with two bound [2Fe-2S] clusters => Flavin adenine dinucleotide oxidized + IscU with bound [4Fe-4S] cluster | cytosol | - | fig_511145_12_peg_2630_b2529_VBIEscCol129921_2630_ | -
ISC [4Fe-4S] Transfer | 4 H+ + IscU with bound [4Fe-4S] cluster => [4Fe-4S] iron-sulfur cluster + IscU scaffold protein | cytosol | - | fig_511145_12_peg_2629_b2528_VBIEscCol129921_2629_ and fig_511145_12_peg_2630_b2529_VBIEscCol129921_2630_ | -
Iron-sulfur cluster damage (peroxide, spontaneous) | 2 [4Fe-4S] iron-sulfur cluster + Hydrogen peroxide + 2 H+ => 2 [3Fe-4S] damaged iron-sulfur cluster + 2 Fe3+ + 2 H2O | cytosol | - | none (spontaneous) | -
Iron-sulfur cluster repair | [3Fe-4S] damaged iron-sulfur cluster + Fe2+ => [4Fe-4S] iron-sulfur cluster | cytosol | - | fig_511145_12_peg_4341_b4209_VBIEscCol129921_4341_ | -
Lipoate synthase | [4Fe-4S] iron-sulfur cluster + 2 S-Adenosyl-L-methionine + H+ + Nicotinamide adenine dinucleotide + Octanoate (protein bound) => [2Fe-2S] iron-sulfur cluster + 2 5'-Deoxyadenosine + 2 Fe2+ + Lipoate (protein bound) + 2 L-Methionine + Nicotinamide adenine dinucleotide - reduced | cytosol | - | fig_511145_12_peg_658_b0628_VBIEscCol129921_0658_ | -
Biotin synthase | [2Fe-2S] iron-sulfur cluster + S-Adenosyl-L-methionine + Dethiobiotin => [2Fe-1S] desulfurated iron-sulfur cluster + Biotin + 5'-Deoxyadenosine + H+ + L-Methionine | cytosol | - | fig_511145_12_peg_801_b0775_VBIEscCol129921_0801_ | -
SUF [2Fe-2S] regeneration | [2Fe-1S] desulfurated iron-sulfur cluster + ATP + H2O + SufBCD scaffold complex + SufSE with bound sulfur => ADP + 5 H+ + Phosphate + SufBCD with bound [2Fe-2S] cluster + SufSE sulfur acceptor complex | cytosol | - | (fig_511145_12_peg_1750_b1679_VBIEscCol129921_1750_ and fig_511145_12_peg_1752_b1681_VBIEscCol129921_1752_ and fig_511145_12_peg_1753_b1682_VBIEscCol129921_1753_) or (fig_511145_12_peg_1750_b1679_VBIEscCol129921_1750_ and fig_511145_12_peg_1751_b1680_VBIEscCol129921_1751_ and fig_511145_12_peg_1752_b1681_VBIEscCol129921_1752_ and fig_511145_12_peg_1753_b1682_VBIEscCol129921_1753_) or (fig_511145_12_peg_1750_b1679_VBIEscCol129921_1750_ and fig_511145_12_peg_1752_b1681_VBIEscCol129921_1752_ and fig_511145_12_peg_1753_b1682_VBIEscCol129921_1753_ and fig_511145_12_peg_1754_b1683_VBIEscCol129921_1754_) or (fig_511145_12_peg_1750_b1679_VBIEscCol129921_1750_ and fig_511145_12_peg_1751_b1680_VBIEscCol129921_1751_ and fig_511145_12_peg_1752_b1681_VBIEscCol129921_1752_ and fig_511145_12_peg_1753_b1682_VBIEscCol129921_1753_ and fig_511145_12_peg_1754_b1683_VBIEscCol129921_1754_) | -
SUF [2Fe-2S] Synthesis II | ATP + Flavin adenine dinucleotide reduced + 2 Fe2+ + H2O + SufBCD with bound [2Fe-2S] cluster + 2 SufSE with bound sulfur => ADP + Flavin adenine dinucleotide oxidized + 7 H+ + Phosphate + SufBCD with two bound [2Fe-2S] clusters + 2 SufSE sulfur acceptor complex | cytosol | - | (fig_511145_12_peg_1750_b1679_VBIEscCol129921_1750_ and fig_511145_12_peg_1752_b1681_VBIEscCol129921_1752_ and fig_511145_12_peg_1753_b1682_VBIEscCol129921_1753_ and fig_511145_12_peg_3922_b3807_VBIEscCol129921_3922_) or (fig_511145_12_peg_1750_b1679_VBIEscCol129921_1750_ and fig_511145_12_peg_1751_b1680_VBIEscCol129921_1751_ and fig_511145_12_peg_1752_b1681_VBIEscCol129921_1752_ and fig_511145_12_peg_1753_b1682_VBIEscCol129921_1753_ and fig_511145_12_peg_3922_b3807_VBIEscCol129921_3922_) or (fig_511145_12_peg_1750_b1679_VBIEscCol129921_1750_ and fig_511145_12_peg_1752_b1681_VBIEscCol129921_1752_ and fig_511145_12_peg_1753_b1682_VBIEscCol129921_1753_ and fig_511145_12_peg_1754_b1683_VBIEscCol129921_1754_ and fig_511145_12_peg_3922_b3807_VBIEscCol129921_3922_) or (fig_511145_12_peg_1750_b1679_VBIEscCol129921_1750_ and fig_511145_12_peg_1751_b1680_VBIEscCol129921_1751_ and fig_511145_12_peg_1752_b1681_VBIEscCol129921_1752_ and fig_511145_12_peg_1753_b1682_VBIEscCol129921_1753_ and fig_511145_12_peg_1754_b1683_VBIEscCol129921_1754_ and fig_511145_12_peg_3922_b3807_VBIEscCol129921_3922_) | -
SUF [4Fe-4S] Reduction | Flavin adenine dinucleotide reduced + 2 H+ + SufBCD with two bound [2Fe-2S] clusters => Flavin adenine dinucleotide oxidized + SufBCD with bound [4Fe-4S] cluster | cytosol | - | (fig_511145_12_peg_1752_b1681_VBIEscCol129921_1752_ and fig_511145_12_peg_1753_b1682_VBIEscCol129921_1753_) or (fig_511145_12_peg_1752_b1681_VBIEscCol129921_1752_ and fig_511145_12_peg_1753_b1682_VBIEscCol129921_1753_ and fig_511145_12_peg_1754_b1683_VBIEscCol129921_1754_) | -
SUF [4Fe-4S] Transfer | 4 H+ + SufBCD with bound [4Fe-4S] cluster => [4Fe-4S] iron-sulfur cluster + SufBCD scaffold complex | cytosol | - | fig_511145_12_peg_1752_b1681_VBIEscCol129921_1752_ and fig_511145_12_peg_1753_b1682_VBIEscCol129921_1753_ and fig_511145_12_peg_1754_b1683_VBIEscCol129921_1754_ and fig_511145_12_peg_1755_b1684_VBIEscCol129921_1755_ | -
SUF Cysteine desulfuration | L-Cysteine + SufSE sulfur acceptor complex => L-Alanine + SufSE with bound sulfur | cytosol | - | fig_511145_12_peg_1750_b1679_VBIEscCol129921_1750_ or (fig_511145_12_peg_1750_b1679_VBIEscCol129921_1750_ and fig_511145_12_peg_1751_b1680_VBIEscCol129921_1751_) | -
SUF [2Fe-2S] Transfer | 4 H+ + SufBCD with bound [2Fe-2S] cluster => [2Fe-2S] iron-sulfur cluster + SufBCD scaffold complex | cytosol | - | fig_511145_12_peg_1752_b1681_VBIEscCol129921_1752_ and fig_511145_12_peg_1753_b1682_VBIEscCol129921_1753_ and fig_511145_12_peg_1754_b1683_VBIEscCol129921_1754_ and fig_511145_12_peg_1755_b1684_VBIEscCol129921_1755_ | -
Biotin synthase | Dethiobiotin + 2 Sulfur <=> Biotin + Hydrogen sulfide | cytosol | 2.8.1.6 | - | -
5'-deoxyadenosine nuclosidase | 5'-Deoxyadenosine + H2O => 5'-deoxyribose + Adenine | cytosol | - | fig_511145_12_peg_165_b0159_VBIEscCol129921_0165_ | -
Ferrochelatase | Fe2+ + Protoporphyrin => 2 H+ + Protoheme | cytosol | 4.99.1.1 | fig_511145_12_peg_495_b0475_VBIEscCol129921_0495_ | -
Sirohydrochlorin ferrochelatase | Fe2+ + Sirohydrochlorin => 3 H+ + Siroheme | cytosol | 4.99.1.4 | fig_511145_12_peg_3462_b3368_VBIEscCol129921_3462_ | -
Fe(III) reduction | Flavin adenine dinucleotide reduced + 2 Fe3+ => Flavin adenine dinucleotide oxidized + 2 Fe2+ + 2 H+ | cytosol | - | fig_511145_12_peg_3958_b3844_VBIEscCol129921_3958_ | -
ISC [2Fe-2S] Transfer | 4 H+ + IscU with bound [2Fe-2S] cluster => [2Fe-2S] iron-sulfur cluster + IscU scaffold protein | cytosol | - | fig_511145_12_peg_2629_b2528_VBIEscCol129921_2629_ and fig_511145_12_peg_2630_b2529_VBIEscCol129921_2630_ | -
MoaD sulfuration (nadh, assumed) | IscS with bound sulfur + MoaD Protein with bound AMP + Nicotinamide adenine dinucleotide - reduced => AMP + IscS sulfur acceptor protein + MoaD Protein with thiocarboxylate + Nicotinamide adenine dinucleotide | cytosol | - | fig_511145_12_peg_2631_b2530_VBIEscCol129921_2631_ and fig_511145_12_peg_810_b0784_VBIEscCol129921_0810_ | -
Molybdopterin synthase | Cyclic pyranopterin monophosphate + Cu2+ + 2 MoaD Protein with thiocarboxylate => 5 H+ + 2 MoaD Protein with carboxylate + Molybdopterin | cytosol | - | fig_511145_12_peg_810_b0784_VBIEscCol129921_0810_ and fig_511145_12_peg_811_b0785_VBIEscCol129921_0811_ | -
Molybdopterin synthase sulfurylase | ATP + H+ + MoaD Protein with carboxylate => MoaD Protein with bound AMP + Diphosphate | cytosol | - | fig_511145_12_peg_2912_b2812_VBIEscCol129921_2912_ or fig_511145_12_peg_853_b0826_VBIEscCol129921_0853_ | -

Subsystem: Cofactor and Prosthetic Group Biosynthesis